Path2Models BMID000000140741: Styrene degradation
Organism: Dehalococcoides sp. (strain CBDB1)
1 reaction and 1 gene.
The model assigns no subsystems; reactions are grouped by the KEGG pathway of their KEGG reaction, so a group may be only a fragment of its pathway. Arrows are two-way because the pipeline did not curate directions.

- H2O + 4-fumarylacetoacetate(2-) <=> H(+) + acetoacetate + fumarate(2-) in the intracellular. 4-fumarylacetoacetate fumarylhydrolase (EC 3.7.1.2), encoded by MetaCyc_GJXW_991_MONOMER.